Drug metabolism - other enzymes in Gardnerella vaginalis
Subsystem of 2702.169 (emmamglass/Gardnerella_Pangenome), a genome-scale metabolic model of Gardnerella vaginalis. It holds 6 reactions and 5 genes.
The model file names no subsystems; reactions are grouped by the subsystem or pathway that their identifiers have in BiGG, VMH, KEGG or MetaCyc, so a group may be only a fragment of its pathway.
The model names genes by KEGG entries, such as psyt:DSAG12_03462. These are probably homologs, not this organism's own genes.

reaction | equation | compartment | EC | gene rule | PMID
5-fluorouridine:phosphate alpha-D-ribosyltransferase | Ribose 1-phosphate + 5-FU → 5-Fluorouridine + Phosphate | cytosol | 2.4.2.3 | psyt:DSAG12_03462 | -
6-Methylthiopurine 5'-Monophosphate Ribonucleotide:Diphosphate Phospho-D-Ribosyltransferase | 6-Methylmercaptopurine + PRPP ⇌ 6-Methylthioinosine-5'-monophosphate + PPi + H+ | cytosol | 2.4.2.8 | gvg:HMPREF0421_20441 | -
6-Thioinosine 5'-Monophosphate:Diphosphate Phospho-D-Ribosyltransferase | Mercaptopurine + PRPP ⇌ 6-Thioinosine 5'-monophosphate + PPi + H+ | cytosol | 2.4.2.8 | gvg:HMPREF0421_20441 | -
6-thioinosine 5'-monophosphate:NAD+ oxidoreductase | 6-Thioinosine 5'-monophosphate + H2O + NAD ⇌ 6-Thioxanthine 5'-monophosphate + NADH + H+ | cytosol | 1.1.1.205 | gvg:HMPREF0421_20943 or gvg:HMPREF0421_20803 | -
6-Thioxanthine 5'-Monophosphate:L-Glutamine Amido-Ligase (Amp-Forming) | H2O + ATP + L-Glutamine + 6-Thioxanthine 5'-monophosphate ⇌ 6-Thioguanosine monophosphate + PPi + AMP + L-Glutamate + 3 H+ | cytosol | 6.3.5.2 | gvh:HMPREF9231_0973 | -
6-Thioguanosine Monophosphate:Diphosphate Phospho-D-Ribosyltransferase | Thioguanine + PRPP ⇌ PPi + H+ + 6-Thioguanosine monophosphate | cytosol | 2.4.2.8 | gvg:HMPREF0421_20441 | -

Genes: psyt:DSAG12_03462, gvg:HMPREF0421_20943, gvg:HMPREF0421_20803, gvh:HMPREF9231_0973, gvg:HMPREF0421_20441